A KEGG organism pathway
Organism: Nocardioides panacisoli (Prokaryotes > Bacteria > Actinomycetota > Nocardioides)
Derived from the reference map by orthology, which does not show that the pathway is active here.

[Reaction sequence 1 (genes listed for only part of it)]
Step 1: Palmitoyl-CoA => trans-Hexadec-2-enoyl-CoA. Palmitoyl-CoA + FAD <=> trans-Hexadec-2-enoyl-CoA + FADH2 (R01279, EC 1.3.3.6, 1.3.8.7, 1.3.8.8). Catalysed by acyl-CoA oxidase: KUV85_15505; acyl-CoA dehydrogenase: KUV85_04880, KUV85_06635, KUV85_09450, KUV85_12690, KUV85_14720, KUV85_14790, KUV85_15030; long-chain-acyl-CoA dehydrogenase: KUV85_02295, KUV85_04845, KUV85_09365.
Step 2: trans-Hexadec-2-enoyl-CoA <=> (S)-3-Hydroxyhexadecanoyl-CoA. (S)-3-Hydroxyhexadecanoyl-CoA <=> trans-Hexadec-2-enoyl-CoA + H2O (R04738, EC 4.2.1.17). Catalysed by enoyl-CoA hydratase: KUV85_02750, KUV85_08620; 3-hydroxyacyl-CoA dehydrogenase / enoyl-CoA hydratase / 3-hydroxybutyryl-CoA epimerase: KUV85_12725.
Step 3: (S)-3-Hydroxyhexadecanoyl-CoA <=> 3-Oxopalmitoyl-CoA. (S)-3-Hydroxyhexadecanoyl-CoA + NAD+ <=> 3-Oxopalmitoyl-CoA + NADH + H+ (R04737, EC 1.1.1.35). Catalysed by 3-hydroxyacyl-CoA dehydrogenase / enoyl-CoA hydratase / 3-hydroxybutyryl-CoA epimerase: KUV85_12725.
Step 4: 3-Oxopalmitoyl-CoA <=> Tetradecanoyl-CoA + Acetyl-CoA. Tetradecanoyl-CoA + Acetyl-CoA <=> CoA + 3-Oxopalmitoyl-CoA (R03991, EC 2.3.1.16). Catalysed by acetyl-CoA acyltransferase: KUV85_04335, KUV85_04390.
Step 5: Tetradecanoyl-CoA => trans-Tetradec-2-enoyl-CoA. Tetradecanoyl-CoA + FAD <=> trans-Tetradec-2-enoyl-CoA + FADH2 (R03990, EC 1.3.3.6, 1.3.8.7, 1.3.8.8). Catalysed by acyl-CoA oxidase: KUV85_15505; acyl-CoA dehydrogenase: KUV85_04880, KUV85_06635, KUV85_09450, KUV85_12690, KUV85_14720, KUV85_14790, KUV85_15030; long-chain-acyl-CoA dehydrogenase: KUV85_02295, KUV85_04845, KUV85_09365.
Step 6: trans-Tetradec-2-enoyl-CoA <=> (S)-3-Hydroxytetradecanoyl-CoA. (S)-3-Hydroxytetradecanoyl-CoA <=> trans-Tetradec-2-enoyl-CoA + H2O (R04740, EC 4.2.1.17). Catalysed by enoyl-CoA hydratase: KUV85_02750, KUV85_08620; 3-hydroxyacyl-CoA dehydrogenase / enoyl-CoA hydratase / 3-hydroxybutyryl-CoA epimerase: KUV85_12725.
Step 7: (S)-3-Hydroxytetradecanoyl-CoA <=> 3-Oxotetradecanoyl-CoA. (S)-3-Hydroxytetradecanoyl-CoA + NAD+ <=> 3-Oxotetradecanoyl-CoA + NADH (R04739, EC 1.1.1.35). Catalysed by 3-hydroxyacyl-CoA dehydrogenase / enoyl-CoA hydratase / 3-hydroxybutyryl-CoA epimerase: KUV85_12725.
Step 8: 3-Oxotetradecanoyl-CoA <=> Lauroyl-CoA + Acetyl-CoA. Lauroyl-CoA + Acetyl-CoA <=> CoA + 3-Oxotetradecanoyl-CoA (R03858, EC 2.3.1.16). Catalysed by acetyl-CoA acyltransferase: KUV85_04335, KUV85_04390.
Step 9: Lauroyl-CoA => 2-trans-Dodecenoyl-CoA. Lauroyl-CoA + FAD <=> 2-trans-Dodecenoyl-CoA + FADH2 (R03857, EC 1.3.3.6, 1.3.8.7, 1.3.8.8). Catalysed by acyl-CoA oxidase: KUV85_15505; acyl-CoA dehydrogenase: KUV85_04880, KUV85_06635, KUV85_09450, KUV85_12690, KUV85_14720, KUV85_14790, KUV85_15030; long-chain-acyl-CoA dehydrogenase: KUV85_02295, KUV85_04845, KUV85_09365.
Step 10: 2-trans-Dodecenoyl-CoA <=> (S)-3-Hydroxydodecanoyl-CoA. (S)-3-Hydroxydodecanoyl-CoA <=> 2-trans-Dodecenoyl-CoA + H2O (R04170, EC 4.2.1.17). Catalysed by enoyl-CoA hydratase: KUV85_02750, KUV85_08620; 3-hydroxyacyl-CoA dehydrogenase / enoyl-CoA hydratase / 3-hydroxybutyryl-CoA epimerase: KUV85_12725.
Step 11: (S)-3-Hydroxydodecanoyl-CoA <=> 3-Oxododecanoyl-CoA. (S)-3-Hydroxydodecanoyl-CoA + NAD+ <=> 3-Oxododecanoyl-CoA + NADH + H+ (R04741, EC 1.1.1.35). Catalysed by 3-hydroxyacyl-CoA dehydrogenase / enoyl-CoA hydratase / 3-hydroxybutyryl-CoA epimerase: KUV85_12725.
Step 12: 3-Oxododecanoyl-CoA <=> Decanoyl-CoA + Acetyl-CoA. Decanoyl-CoA + Acetyl-CoA <=> CoA + 3-Oxododecanoyl-CoA (R04742, EC 2.3.1.16). Catalysed by acetyl-CoA acyltransferase: KUV85_04335, KUV85_04390.
Step 13: Decanoyl-CoA => trans-Dec-2-enoyl-CoA. Decanoyl-CoA + FAD <=> trans-Dec-2-enoyl-CoA + FADH2 (R04754, EC 1.3.3.6, 1.3.8.7, 1.3.8.8). Catalysed by acyl-CoA oxidase: KUV85_15505; acyl-CoA dehydrogenase: KUV85_04880, KUV85_06635, KUV85_09450, KUV85_12690, KUV85_14720, KUV85_14790, KUV85_15030; long-chain-acyl-CoA dehydrogenase: KUV85_02295, KUV85_04845, KUV85_09365.
Step 14: trans-Dec-2-enoyl-CoA <=> (S)-Hydroxydecanoyl-CoA. (S)-Hydroxydecanoyl-CoA <=> trans-Dec-2-enoyl-CoA + H2O (R04744, EC 4.2.1.17). Catalysed by enoyl-CoA hydratase: KUV85_02750, KUV85_08620; 3-hydroxyacyl-CoA dehydrogenase / enoyl-CoA hydratase / 3-hydroxybutyryl-CoA epimerase: KUV85_12725.
Step 15: (S)-Hydroxydecanoyl-CoA <=> 3-Oxodecanoyl-CoA. Reaction R04743. No gene is listed for this step.
Step 16: 3-Oxodecanoyl-CoA <=> Octanoyl-CoA + Acetyl-CoA. Octanoyl-CoA + Acetyl-CoA <=> CoA + 3-Oxodecanoyl-CoA (R03778, EC 2.3.1.16). Catalysed by acetyl-CoA acyltransferase: KUV85_04335, KUV85_04390.
Step 17: Octanoyl-CoA => trans-Oct-2-enoyl-CoA. Octanoyl-CoA + FAD <=> trans-Oct-2-enoyl-CoA + FADH2 (R03777, EC 1.3.3.6, 1.3.8.7, 1.3.8.8). Catalysed by acyl-CoA oxidase: KUV85_15505; acyl-CoA dehydrogenase: KUV85_04880, KUV85_06635, KUV85_09450, KUV85_12690, KUV85_14720, KUV85_14790, KUV85_15030; long-chain-acyl-CoA dehydrogenase: KUV85_02295, KUV85_04845, KUV85_09365.
Step 18: trans-Oct-2-enoyl-CoA <=> (S)-3-Hydroxyoctanoyl-CoA. (S)-3-Hydroxyoctanoyl-CoA <=> trans-Oct-2-enoyl-CoA + H2O (R04746, EC 4.2.1.17). Catalysed by enoyl-CoA hydratase: KUV85_02750, KUV85_08620; 3-hydroxyacyl-CoA dehydrogenase / enoyl-CoA hydratase / 3-hydroxybutyryl-CoA epimerase: KUV85_12725.
Step 19: (S)-3-Hydroxyoctanoyl-CoA <=> 3-Oxooctanoyl-CoA. (S)-3-Hydroxyoctanoyl-CoA + NAD+ <=> 3-Oxooctanoyl-CoA + NADH + H+ (R04745, EC 1.1.1.35). Catalysed by 3-hydroxyacyl-CoA dehydrogenase / enoyl-CoA hydratase / 3-hydroxybutyryl-CoA epimerase: KUV85_12725.
Step 20: 3-Oxooctanoyl-CoA <=> Hexanoyl-CoA + Acetyl-CoA. Hexanoyl-CoA + Acetyl-CoA <=> CoA + 3-Oxooctanoyl-CoA (R04747, EC 2.3.1.16). Catalysed by acetyl-CoA acyltransferase: KUV85_04335, KUV85_04390.
Step 21: Hexanoyl-CoA => trans-Hex-2-enoyl-CoA. Hexanoyl-CoA + FAD <=> trans-Hex-2-enoyl-CoA + FADH2 (R04751, EC 1.3.3.6, 1.3.8.7, 1.3.8.8). Catalysed by acyl-CoA oxidase: KUV85_15505; acyl-CoA dehydrogenase: KUV85_04880, KUV85_06635, KUV85_09450, KUV85_12690, KUV85_14720, KUV85_14790, KUV85_15030; long-chain-acyl-CoA dehydrogenase: KUV85_02295, KUV85_04845, KUV85_09365.
Step 22: trans-Hex-2-enoyl-CoA <=> (S)-Hydroxyhexanoyl-CoA. (S)-Hydroxyhexanoyl-CoA <=> trans-Hex-2-enoyl-CoA + H2O (R04749, EC 4.2.1.17). Catalysed by enoyl-CoA hydratase: KUV85_02750, KUV85_08620; 3-hydroxyacyl-CoA dehydrogenase / enoyl-CoA hydratase / 3-hydroxybutyryl-CoA epimerase: KUV85_12725.
Step 23: (S)-Hydroxyhexanoyl-CoA <=> 3-Oxohexanoyl-CoA. (S)-Hydroxyhexanoyl-CoA + NAD+ <=> 3-Oxohexanoyl-CoA + NADH + H+ (R04748, EC 1.1.1.35). Catalysed by 3-hydroxyacyl-CoA dehydrogenase / enoyl-CoA hydratase / 3-hydroxybutyryl-CoA epimerase: KUV85_12725.
Step 24: 3-Oxohexanoyl-CoA <=> Butanoyl-CoA + Acetyl-CoA. Acetyl-CoA + Butanoyl-CoA <=> CoA + 3-Oxohexanoyl-CoA (R01177, EC 2.3.1.16, 2.3.1.9). Catalysed by acetyl-CoA C-acetyltransferase: KUV85_01200, KUV85_03985, KUV85_04335, KUV85_04390, KUV85_04420, KUV85_07775, KUV85_12055, KUV85_12730, KUV85_14530, KUV85_14710, KUV85_14930.
Step 25: Butanoyl-CoA <=> Crotonoyl-CoA. Butanoyl-CoA + FAD <=> FADH2 + Crotonoyl-CoA (R01175, EC 1.3.3.6, 1.3.8.7). Catalysed by acyl-CoA oxidase: KUV85_15505; acyl-CoA dehydrogenase: KUV85_04880, KUV85_06635, KUV85_09450, KUV85_12690, KUV85_14720, KUV85_14790, KUV85_15030.
Step 26: Crotonoyl-CoA <=> (S)-3-Hydroxybutanoyl-CoA. (S)-3-Hydroxybutanoyl-CoA <=> Crotonoyl-CoA + H2O (R03026, EC 4.2.1.17). Catalysed by enoyl-CoA hydratase: KUV85_02750, KUV85_08620; 3-hydroxyacyl-CoA dehydrogenase / enoyl-CoA hydratase / 3-hydroxybutyryl-CoA epimerase: KUV85_12725.
Step 27: (S)-3-Hydroxybutanoyl-CoA <=> Acetoacetyl-CoA. (S)-3-Hydroxybutanoyl-CoA + NAD+ <=> Acetoacetyl-CoA + NADH + H+ (R01975, EC 1.1.1.35). Catalysed by 3-hydroxyacyl-CoA dehydrogenase / enoyl-CoA hydratase / 3-hydroxybutyryl-CoA epimerase: KUV85_12725.
Step 28: Acetoacetyl-CoA <=> Acetyl-CoA. 2 Acetyl-CoA <=> CoA + Acetoacetyl-CoA (R00238, EC 2.3.1.16, 2.3.1.9). Catalysed by acetyl-CoA C-acetyltransferase: KUV85_01200, KUV85_03985, KUV85_04335, KUV85_04390, KUV85_04420, KUV85_07775, KUV85_12055, KUV85_12730, KUV85_14530, KUV85_14710, KUV85_14930.

[Reaction sequence 2 (genes listed for only part of it)]
Step 1: Acetyl-CoA => Malonyl-CoA. ATP + Acetyl-CoA + HCO3- <=> ADP + Orthophosphate + Malonyl-CoA (R00742, EC 6.4.1.2). Catalysed by acetyl-CoA/propionyl-CoA/long-chain acyl-CoA carboxylase, biotin carboxylase, biotin carboxyl carrier protein: KUV85_01435, KUV85_14155; acetyl-CoA/propionyl-CoA carboxylase carboxyl transferase subunit: KUV85_07390.
Step 2: Malonyl-CoA => Malonyl-[acyl-carrier protein]. Malonyl-CoA + Acyl-carrier protein <=> CoA + Malonyl-[acyl-carrier protein] (R01626, EC 2.3.1.39). Catalysed by [acyl-carrier-protein] S-malonyltransferase: KUV85_07370.
Step 3: From the substrate of step 1: Acetyl-CoA => Acetyl-[acyl-carrier protein]. Reaction R01624. No gene is listed for this step.
Step 4: Acetyl-[acyl-carrier protein] + Malonyl-[acyl-carrier protein] => Acetoacetyl-[acp]. Acetyl-[acyl-carrier protein] + Malonyl-[acyl-carrier protein] <=> Acetoacetyl-[acp] + CO2 + Acyl-carrier protein (R04355, EC 2.3.1.179). Catalysed by 3-oxoacyl-[acyl-carrier-protein] synthase II: KUV85_07385.
* Alternative to steps 3-4: Acetyl-CoA + Malonyl-[acyl-carrier protein] => Acetoacetyl-[acp]. Acetyl-CoA + Malonyl-[acyl-carrier protein] <=> Acetoacetyl-[acp] + CoA + CO2 (R10707, EC 2.3.1.180). Catalysed by 3-oxoacyl-[acyl-carrier-protein] synthase III: KUV85_07375.

[Further reactions]
* Acetoacetyl-[acp] => (3R)-3-Hydroxybutanoyl-[acyl-carrier protein]. (3R)-3-Hydroxybutanoyl-[acyl-carrier protein] + NADP+ <=> Acetoacetyl-[acp] + NADPH + H+ (R04533, EC 1.1.1.100). Catalysed by 3-oxoacyl-[acyl-carrier protein] reductase: fabG (KUV85_00830), KUV85_03980, KUV85_04325, KUV85_04750, KUV85_04780, KUV85_14535, fabG (KUV85_14715), KUV85_14905, fabG (KUV85_16665).
* Butyryl-[acp] + Malonyl-[acyl-carrier protein] => 3-Oxohexanoyl-[acp]. Butyryl-[acp] + Malonyl-[acyl-carrier protein] <=> 3-Oxohexanoyl-[acp] + CO2 + Acyl-carrier protein (R04952, EC 2.3.1.179). Catalysed by 3-oxoacyl-[acyl-carrier-protein] synthase II: KUV85_07385.
* 3-Oxohexanoyl-[acp] => (3R)-3-Hydroxyhexanoyl-[acyl-carrier protein]. (3R)-3-Hydroxyhexanoyl-[acyl-carrier protein] + NADP+ <=> 3-Oxohexanoyl-[acp] + NADPH + H+ (R04953, EC 1.1.1.100). Catalysed by 3-oxoacyl-[acyl-carrier protein] reductase: fabG, KUV85_03980, KUV85_04325, KUV85_04750, KUV85_04780, KUV85_14535, KUV85_14905.
* Hexanoyl-[acp] + Malonyl-[acyl-carrier protein] => 3-Oxooctanoyl-[acp]. Hexanoyl-[acp] + Malonyl-[acyl-carrier protein] <=> 3-Oxooctanoyl-[acp] + CO2 + Acyl-carrier protein (R04957, EC 2.3.1.179). Catalysed by 3-oxoacyl-[acyl-carrier-protein] synthase II: KUV85_07385.
* 3-Oxooctanoyl-[acp] => (3R)-3-Hydroxyoctanoyl-[acyl-carrier protein]. (3R)-3-Hydroxyoctanoyl-[acyl-carrier protein] + NADP+ <=> 3-Oxooctanoyl-[acp] + NADPH + H+ (R04536, EC 1.1.1.100). Catalysed by 3-oxoacyl-[acyl-carrier protein] reductase: fabG, KUV85_03980, KUV85_04325, KUV85_04750, KUV85_04780, KUV85_14535, KUV85_14905.
* Octanoyl-[acp] + Malonyl-[acyl-carrier protein] => 3-Oxodecanoyl-[acp]. Octanoyl-[acp] + Malonyl-[acyl-carrier protein] <=> 3-Oxodecanoyl-[acp] + CO2 + Acyl-carrier protein (R04960, EC 2.3.1.179). Catalysed by 3-oxoacyl-[acyl-carrier-protein] synthase II: KUV85_07385.
* 3-Oxodecanoyl-[acp] => (3R)-3-Hydroxydecanoyl-[acyl-carrier protein]. (3R)-3-Hydroxydecanoyl-[acyl-carrier protein] + NADP+ <=> 3-Oxodecanoyl-[acp] + NADPH (R04534, EC 1.1.1.100). Catalysed by 3-oxoacyl-[acyl-carrier protein] reductase: fabG, KUV85_03980, KUV85_04325, KUV85_04750, KUV85_04780, KUV85_14535, KUV85_14905.
* Decanoyl-[acp] + Malonyl-[acyl-carrier protein] => 3-Oxododecanoyl-[acp]. Decanoyl-[acp] + Malonyl-[acyl-carrier protein] <=> 3-Oxododecanoyl-[acp] + CO2 + Acyl-carrier protein (R04963, EC 2.3.1.179). Catalysed by 3-oxoacyl-[acyl-carrier-protein] synthase II: KUV85_07385.
* 3-Oxododecanoyl-[acp] => (3R)-3-Hydroxydodecanoyl-[acyl-carrier protein]. (3R)-3-Hydroxydodecanoyl-[acyl-carrier protein] + NADP+ <=> 3-Oxododecanoyl-[acp] + NADPH + H+ (R04964, EC 1.1.1.100). Catalysed by 3-oxoacyl-[acyl-carrier protein] reductase: fabG, KUV85_03980, KUV85_04325, KUV85_04750, KUV85_04780, KUV85_14535, KUV85_14905.
* Dodecanoyl-[acyl-carrier protein] + Malonyl-[acyl-carrier protein] => 3-Oxotetradecanoyl-[acp]. Dodecanoyl-[acyl-carrier protein] + Malonyl-[acyl-carrier protein] <=> 3-Oxotetradecanoyl-[acp] + CO2 + Acyl-carrier protein (R04726, EC 2.3.1.179). Catalysed by 3-oxoacyl-[acyl-carrier-protein] synthase II: KUV85_07385.
* 3-Oxotetradecanoyl-[acp] => (3R)-3-Hydroxytetradecanoyl-[acyl-carrier protein]. (3R)-3-Hydroxytetradecanoyl-[acyl-carrier protein] + NADP+ <=> 3-Oxotetradecanoyl-[acp] + NADPH + H+ (R04566, EC 1.1.1.100). Catalysed by 3-oxoacyl-[acyl-carrier protein] reductase: fabG, KUV85_03980, KUV85_04325, KUV85_04750, KUV85_04780, KUV85_14535, KUV85_14905.
* Tetradecanoyl-[acp] + Malonyl-[acyl-carrier protein] => 3-Oxohexadecanoyl-[acp]. Tetradecanoyl-[acp] + Malonyl-[acyl-carrier protein] <=> 3-Oxohexadecanoyl-[acp] + CO2 + Acyl-carrier protein (R04968, EC 2.3.1.179). Catalysed by 3-oxoacyl-[acyl-carrier-protein] synthase II: KUV85_07385.
* 3-Oxohexadecanoyl-[acp] => (3R)-3-Hydroxypalmitoyl-[acyl-carrier protein]. (3R)-3-Hydroxypalmitoyl-[acyl-carrier protein] + NADP+ <=> 3-Oxohexadecanoyl-[acp] + NADPH + H+ (R04543, EC 1.1.1.100). Catalysed by 3-oxoacyl-[acyl-carrier protein] reductase: fabG, KUV85_03980, KUV85_04325, KUV85_04750, KUV85_04780, KUV85_14535, KUV85_14905.
* (6Z,9Z,12Z,15Z,18Z,21Z)-Tetracosahexaenoyl-CoA => (2E,6Z,9Z,12Z,15Z,18Z,21Z)-Tetracosaheptaenoyl-CoA. (6Z,9Z,12Z,15Z,18Z,21Z)-Tetracosahexaenoyl-CoA + Oxygen <=> (2E,6Z,9Z,12Z,15Z,18Z,21Z)-Tetracosaheptaenoyl-CoA + Hydrogen peroxide (R07934, EC 1.3.3.6). Catalysed by acyl-CoA oxidase: KUV85_15505.
* (6Z,9Z,12Z,15Z,18Z)-Tetracosapentaenoyl-CoA => (2E,6Z,9Z,12Z,15Z,18Z)-Tetracosahexaenoyl-CoA. (6Z,9Z,12Z,15Z,18Z)-Tetracosapentaenoyl-CoA + Oxygen <=> (2E,6Z,9Z,12Z,15Z,18Z)-Tetracosahexaenoyl-CoA + Hydrogen peroxide (R07950, EC 1.3.3.6). Catalysed by acyl-CoA oxidase: KUV85_15505.
* Hexadecanoic acid => Palmitoyl-CoA. ATP + Hexadecanoic acid + CoA <=> AMP + Palmitoyl-CoA + Diphosphate (R01280, EC 6.2.1.3). Catalysed by long-chain-fatty-acid---CoA ligase: KUV85_02905, KUV85_02990, KUV85_03700, KUV85_10970, KUV85_11005, KUV85_12980, KUV85_14980.
* Hexadecanoyl-[acp] => 3-Oxostearoyl-[acp]. Hexadecanoyl-[acp] + Malonyl-[acyl-carrier protein] <=> 3-Oxostearoyl-[acp] + Acyl-carrier protein + CO2 (R07762, EC 2.3.1.179). Catalysed by 3-oxoacyl-[acyl-carrier-protein] synthase II: KUV85_07385.
* 3-Oxostearoyl-[acp] => (3R)-3-Hydroxyoctadecanoyl-[acyl-carrier protein]. 3-Oxostearoyl-[acp] + NADPH + H+ <=> (3R)-3-Hydroxyoctadecanoyl-[acyl-carrier protein] + NADP+ (R07763, EC 1.1.1.100). Catalysed by 3-oxoacyl-[acyl-carrier protein] reductase: fabG, KUV85_03980, KUV85_04325, KUV85_04750, KUV85_04780, KUV85_14535, KUV85_14905.
* Links Stearoyl-CoA and Oleoyl-CoA. Stearoyl-CoA + NADPH + H+ + Oxygen <=> Oleoyl-CoA + NADP+ + 2 H2O (R12048, EC 1.14.19.-). Catalysed by NADPH-dependent stearoyl-CoA 9-desaturase: KUV85_08245, KUV85_11445; stearoyl-CoA 9-desaturase NADPH oxidoreductase: KUV85_08250, KUV85_08525, KUV85_11440.

This pathway is Fatty acid metabolism - Nocardioides panacisoli.
KEGG pathway npc01212
Class: Pathway map

[Modules complete in this genome]
* beta-Oxidation, acyl-CoA synthesis (M00086)
* Fatty acid biosynthesis, initiation (M00082)
* beta-Oxidation (M00087)
